One subsystem of Model Exported from COBRA Toolbox (hongzhonglu/yeast_GEM_multi_omics_analysis), a genome-scale metabolic model of Saccharomyces cerevisiae S288C: 22 reactions and 13 genes.

1. adenosylmethionine decarboxylase
   H+ + S-adenosyl-L-methionine -> CO2 + S-adenosylmethioninamine  (cytoplasm)
   Genes: SPE2 [YOL052C]

2. spermidine synthase
   putrescine + S-adenosylmethioninamine -> 5'-S-methyl-5'-thioadenosine + H+ + spermidine  (cytoplasm)
   Genes: SPE3 [YPR069C]

3. deoxyhypusine synthase, cytosolic/mitochondrial
   H2O + spermidine + ubiquinone-6 -> 4-aminobutanal + trimethylenediamine + ubiquinol-6  (cytoplasm)
   Genes: DYS1 [YHR068W]

4. spermine synthase
   S-adenosylmethioninamine + spermidine -> 5'-S-methyl-5'-thioadenosine + H+ + spermine  (cytoplasm)
   Genes: SPE4 [YLR146C]

5. poylamine oxidase
   H2O + oxygen + spermine -> 3-aminopropanal + hydrogen peroxide + spermidine  (cytoplasm)
   Genes: FMS1 [YMR020W]

6. spermidine acetyltransferase
   acetyl-CoA + spermidine -> CoA + H+ + N(1)-acetylspermidine  (cytoplasm)

7. diamine transaminase
   acetyl-CoA + spermine -> CoA + H+ + N(1)-acetylspermine  (cytoplasm)
   Genes: PAA1 [YDR071C]

8. Aminobutyraldehyde dehydrogenase
   4-aminobutanal + H2O + NAD -> gamma-aminobutyrate + 2 H+ + NADH  (cytoplasm)
   Genes: ALD4 [YOR374W]

9. L-1-pyrroline-3-hydroxy-5-carboxylate dehydrogenase
   1-pyrroline-3-hydroxy-5-carboxylic acid + 2 H2O + NAD <-> erythro-4-hydroxy-L-glutamic acid + H+ + NADH  (cytoplasm)
   Genes: PUT2 [YHR037W]

10. L-4-hydroxyglutamate semialdehyde dehydrogenase
   H2O + L-4-hydroxyglutamic semialdehyde + NAD <-> erythro-4-hydroxy-L-glutamic acid + 2 H+ + NADH  (cytoplasm)
   Genes: PUT2 [YHR037W]

11. L-erythro-4-hydroxyglutamate:2-oxoglutarate aminotransferase
   2-oxoglutarate + erythro-4-hydroxy-L-glutamic acid -> 4-hydroxy-2-oxoglutarate + L-glutamate  (cytoplasm)
   Genes: AAT1 [YKL106W]

12. L-erythro-4-hydroxyglutamate:2-oxoglutarate aminotransferase
   2-oxoglutarate + erythro-4-hydroxy-L-glutamic acid -> 4-hydroxy-2-oxoglutarate + L-glutamate  (cytoplasm)
   Genes: AAT2 [YLR027C]

13. glutamate 5-kinase
   ATP + L-glutamate -> ADP + L-gamma-glutamyl phosphate  (cytoplasm)
   Genes: PRO1 [YDR300C]

14. glutamate-5-semialdehyde dehydrogenase
   H+ + L-gamma-glutamyl phosphate + NADPH -> L-glutamic 5-semialdehyde + NADP(+) + phosphate  (cytoplasm)
   Genes: PRO2 [YOR323C]

15. L-glutamate 5-semialdehyde dehydratase
   L-glutamic 5-semialdehyde <-> 1-pyrroline-5-carboxylate + H+ + H2O  (cytoplasm)

16. pyrroline-5-carboxylate reductase
   1-pyrroline-5-carboxylate + 2 H+ + NADPH -> L-proline + NADP(+)  (cytoplasm)
   Genes: PRO3 [YER023W]

17. L-erythro-4-hydroxyglutamate:2-oxoglutarate aminotransferase
   2-oxoglutarate + erythro-4-hydroxy-L-glutamic acid -> 4-hydroxy-2-oxoglutarate + L-glutamate  (cytoplasm)
   Genes: AAT2 [YLR027C]

18. L-1-pyrroline-3-hydroxy-5-carboxylate spontaneous conversion to L-4-hydroxyglutamate semialdehyde
   1-pyrroline-3-hydroxy-5-carboxylic acid + H+ + H2O -> L-4-hydroxyglutamic semialdehyde  (cytoplasm)

19. R07420
   N-phosphocreatine -> phosphate + creatinine  (cytoplasm)

20. ATP:L-arginine Nomega-phosphotransferase
   ADP + H+ + N(omega)-phospho-L-arginine <-> ATP + L-arginine  (cytoplasm)

21. L-hydroxyproline reductase (NADP)
   1-pyrroline-3-hydroxy-5-carboxylic acid + 2 H+ + NADPH -> NADP(+) + trans-4-hydroxy-L-proline  (cytoplasm)
   Genes: PRO3 [YER023W]

22. trans-4-hydroxy-L-proline dehydrogenase
   NAD + trans-4-hydroxy-L-proline <-> 1-pyrroline-3-hydroxy-5-carboxylic acid + 2 H+ + NADH  (cytoplasm)
   Genes: PRO3 [YER023W]
   Note: New rxns from databases curation (PR #304)

Subsystem: Arginine and proline metabolism